One subsystem of EMBL GEMs Arthrobacter castelli DSM 16402, a genome-scale metabolic model of Arthrobacter castelli DSM 16402: 12 reactions and 13 genes.
The model file names no subsystems; reactions are grouped by the subsystem or pathway that their identifiers have in BiGG, VMH, KEGG or MetaCyc, so a group may be only a fragment of its pathway.

1. 4 hydroxybenzoate NADPHoxygen oxidoreductase  3 hydroxylating, EC 1.14.13.33
   4-Hydroxybenzoate + H+ + NADPH + O2 → H2O + NADP+ + 3,4-Dihydroxybenzoate  (cytosol)
   Genes: WP_081416639.1

2. Protocatechuate 3 4 dioxygenase, EC 1.13.11.3
   O2 + 3,4-Dihydroxybenzoate → 2 H+ + Cis,cis-Butadiene-1,2,4-tricarboxylate  (cytosol)
   Genes: WP_026819887.1 and WP_035769548.1

3. MUCCY kt, EC 5.5.1.2
   H+ + Cis,cis-Butadiene-1,2,4-tricarboxylate → 4-Carboxymuconolactone  (cytosol)
   Genes: WP_051299275.1

4. 4CMLCL kt, EC 4.1.1.44
   H+ + 4-Carboxymuconolactone → CO2 + 5-Oxo-4,5-dihydrofuran-2-acetate  (cytosol)
   Genes: WP_051299211.1

5. Mucolactone isomerase, EC 5.3.3.4
   Mucolactone ⇌ 5-Oxo-4,5-dihydrofuran-2-acetate  (cytosol)
   Genes: WP_026818990.1

6. 3-oxoadipate enol-lactone hydrolase, EC 3.1.1.24
   H2O + 5-Oxo-4,5-dihydrofuran-2-acetate → H+ + 3-Oxoadipate  (cytosol)
   Genes: WP_026818164.1 or WP_081416668.1

7. 3-oxoadipate CoA-transferase, EC 2.8.3.6
   Succinyl-CoA + 3-Oxoadipate → 3-Oxoadipyl-CoA + Succinate  (cytosol)
   Genes: WP_035769535.1 and WP_051299205.1

8. Benzoate 1,2-dioxygenase, EC 1.14.12.10
   H+ + NADH + O2 + Benzoate → NAD+ + Cis-1,2-Dihydroxycyclohexa-3,5-diene-1-carboxylate  (cytosol)

9. 1,2-dihydrodihydroxybenzoate dehydrogenase, EC 1.3.1.25
   NAD+ + Cis-1,2-Dihydroxycyclohexa-3,5-diene-1-carboxylate → CO2 + NADH + Catechol  (cytosol)
   Genes: WP_026819165.1

10. Catechol 1,2-dioxygenase;, EC 1.13.11.1
   O2 + Catechol → 2 H+ + Cis,cis-Muconate  (cytosol)

11. Muconate cycloisomerase, EC 5.5.1.1
   H+ + Cis,cis-Muconate ⇌ Mucolactone  (cytosol)
   Genes: WP_026819745.1

12. Dehydroshikimate dehydratase, EC 4.2.1.118
   3-Dehydroshikimate → H2O + 3,4-Dihydroxybenzoate  (cytosol)
   Genes: WP_026819163.1

Genes: WP_035769535.1, WP_051299205.1, WP_051299211.1, WP_081416639.1, WP_026819165.1, WP_026819163.1, WP_026819745.1, WP_051299275.1, WP_026818990.1, WP_026818164.1, WP_081416668.1, WP_026819887.1, WP_035769548.1

Subsystem: Aromatic Compounds Degradation, B Ketoadipate pathway